Recon2.v04 (opencobra/cobratoolbox): Methionine and cysteine metabolism
Organism: Homo sapiens
37 reactions and 32 genes.

1. 2-Aminoacrylate sulfotransferase (2AMACSULT)
   2-aminoacrylic acid + Nicotinamide adenine dinucleotide phosphate - reduced + (2R,3S,4R,5R)-5-(6-amino-9H-purin-9-yl)-4-hydroxy-2-({[(sulfonatooxy)phosphinato]oxy}methyl)oxolan-3-yl phosphate -> L-cysteate(1-) + Nicotinamide adenine dinucleotide phosphate + adenosine 3',5'-bismonophosphate(4-)  (cytosol)
   Genes: SULT1A3
   Evidence: PMID 3346220, 6351723
   Note: -this is a lumped rxn w/ an inferred reduction rxn that occurs in conjunction w/ sulfotransferase step; this reduction step has to occur in order for the transformation (2amac-->Lcyst) to be valid -used NADPH as electron donor since it is a common cofactor involved in biosynthetic steps utilizing oxygen (see Neema for further explanations)  MM

2. L-Cysteate:2-oxoglutarate aminotransferase (LCYSTAT), EC 2.6.1.1
   L-cysteate(1-) + 2-Oxoglutarate <-> L-glutamate(1-) + 3-sulfonatopyruvate(2-)  (cytosol)
   Genes: GOT1
   Evidence: PMID 3346220
   Note: described in PMID: 3346220 and KEGG  MM

3. L-sulfolactate dehydrogenase (NAD+) (SLDx), EC 1.1.1.272
   Nicotinamide adenine dinucleotide + (S)-3-sulfonatolactate(2-) <-> proton + Nicotinamide adenine dinucleotide - reduced + 3-sulfonatopyruvate(2-)  (cytosol)
   Genes: (MDH1) or (MDH1B)
   Evidence: PMID 15758220, 3346220
   Note: AMF EC: 1.1.1.272

4. cysteine transaminase (CYSTA), EC 2.6.1.3
   2-Oxoglutarate + L-cysteine <-> L-glutamate(1-) + 3-mercaptopyruvate  (cytosol)
   Genes: GOT1
   Evidence: PMID 15189131, 7113743

5. 3-Mercaptolactate:NAD+ oxidoreductase (MCLOR), EC 1.1.1.27
   Nicotinamide adenine dinucleotide + 3-Mercaptolactate <-> proton + Nicotinamide adenine dinucleotide - reduced + 3-mercaptopyruvate  (cytosol)
   Genes: (LDHAL6B) or (LDHB and LDHA) or (UEVLD) or (LDHC) or (LDHC) or (LDHB) or (LDHAL6A) or (LDHA)
   Evidence: PMID 7054184

6. 3-mercaptopyruvate sulfurtransferase (MCPST), EC 2.8.1.2
   hydrogen cyanide + 3-mercaptopyruvate -> proton + pyruvate + thiocyanate  (cytosol)
   Genes: MPST
   Evidence: PMID 4828222
   Note: MM AMF. assay developed to find activity in red and white blood cells

7. 3-sulfino-alanine transaminase (irreversible) (3SALATAi), EC 2.6.1.1
   proton + 2-Oxoglutarate + 3-Sulfino-L-alanine -> L-glutamate(1-) + 3-Sulfinopyruvate  (cytosol)
   Genes: GOT1
   Evidence: PMID 3346220
   Note: MM. activity measured in rat, 3-sulfinoalanine is substrate found in human brain

8. 3-sulfinopyruvate hydrolase (spotaneous reaction) (3SPYRSP), EC 3.13.1
   Water + 3-Sulfinopyruvate -> proton + pyruvate + Sulfite  (cytosol)
   Evidence: PMID 3346220

9. sulfite oxidase (SULFOX), EC 1.8.2.1
   Water [cytosol] + Sulfite [cytosol] + 2 Ferricytochrome c [mitochondrion] -> 2 proton [cytosol] + 2 Ferrocytochrome C [mitochondrion] + sulfate [cytosol]
   Genes: SUOX
   Evidence: PMID 14729666
   Note: MM/TDV; r0140

10. Formation of sulfocysteine (SFCYSc)
   proton + Sulfite + L-cysteine <-> S-Sulfo-L-cysteine  (cytosol)
   Evidence: PMID 2621485
   Note: non-enzymatic reaction. Sulfocysteine is excreted in the urine.One proton added for elemental balancing.

11. 3-sulfino-alanine transaminase (irreversible), mitochondrial (3SALATAim), EC 2.6.1.1
   proton + 2-Oxoglutarate + 3-Sulfino-L-alanine -> L-glutamate(1-) + 3-Sulfinopyruvate  (mitochondrion)
   Genes: GOT2
   Evidence: PMID 3346220
   Note: MM. activity measured in rat, 3-sulfinoalanine is substrate found in human brain

12. 3-sulfinopyruvate hydrolase (spotaneous reaction), mitochondrial (3SPYRSPm), EC 3.13.1
   Water + 3-Sulfinopyruvate -> proton + pyruvate + Sulfite  (mitochondrion)
   Evidence: PMID 3346220

13. Sulfite:oxygen oxidoreductase Sulfur metabolism EC:1.8.3.1 (r0142)
   O2 + Water + Sulfite -> Hydrogen peroxide + sulfate  (mitochondrion)
   Genes: SUOX
   Evidence: PMID 12763039, 16475804, 17459792

14. cysteine transaminase (mitochondrial) (CYSTAm), EC 2.6.1.3
   2-Oxoglutarate + L-cysteine <-> L-glutamate(1-) + 3-mercaptopyruvate  (mitochondrion)
   Genes: GOT2
   Evidence: PMID 15189131, 754189

15. L-Cysteate:2-oxoglutarate aminotransferase, mitochondrial (LCYSTATm), EC 2.6.1.1
   2-Oxoglutarate + L-cysteate(1-) <-> L-glutamate(1-) + 3-sulfonatopyruvate(2-)  (mitochondrion)
   Genes: GOT2
   Evidence: PMID 3346220
   Note: described in PMID: 3346220 and KEGG  MM

16. L-sulfolactate dehydrogenase (NAD+), mitochondrial (SLDxm), EC 1.1.1.37
   Nicotinamide adenine dinucleotide + (S)-3-sulfonatolactate(2-) <-> proton + Nicotinamide adenine dinucleotide - reduced + 3-sulfonatopyruvate(2-)  (mitochondrion)
   Genes: MDH2
   Evidence: PMID 15758220, 3346220
   Note: AMF EC: 1.1.1.272

17. adenosylhomocysteinase (AHC), EC 3.3.1.1
   Water + S-Adenosyl-L-homocysteine <-> Adenosine + L-homocysteine  (cytosol)
   Genes: (AHCY) or (AHCYL1) or (AHCYL1)
   Evidence: PMID 12590576, 2596825

18. cystathionine beta-synthase (CYSTS), EC 4.2.1.22
   L-homocysteine + L-serine -> Water + L-cystathionine  (cytosol)
   Genes: CBS
   Evidence: PMID 681363, 9790750

19. cystathionine g-lyase (CYSTGL), EC 4.4.1.1
   Water + L-cystathionine -> Ammonium + 2-Oxobutanoate + L-cysteine  (cytosol)
   Genes: (CTH) or (CTH)
   Evidence: PMID 10727430, 15189131

20. Glutathione:cystine oxidoreductase (CYSGLTH), EC 1.8.4.4
   L-cystine + 2 Reduced glutathione <-> 2 L-cysteine + Oxidized glutathione  (cytosol)
   Evidence: PMID 15189131, 932033
   Note: reaction according to KEGG  MM

21. 3-mercaptolactate:cysteine reductase (MCLACCYSR)
   Nicotinamide adenine dinucleotide + L-cysteine + 3-Mercaptolactate -> proton + Nicotinamide adenine dinucleotide - reduced + 3-mercaptolactate-cysteine disulfide  (cytosol)
   Evidence: PMID 6945862

22. NADPH:CoA-glutathione oxidoreductase EC:1.8.1.9 (r0027)
   Nicotinamide adenine dinucleotide phosphate + 2 L-cysteine <-> proton + Nicotinamide adenine dinucleotide phosphate - reduced + L-cystine  (cytosol)
   Genes: TXNRD2 or TXNRD1
   Evidence: PMID 18042542

23. L-Cystine Lysteine-lyase (deaminating) (CYSLYSL), EC 4.4.1.1
   Water + L-cystine -> Ammonium + pyruvate + 3-disulfanyl-L-alanine  (cytosol)
   Evidence: PMID 15189131
   Note: according to reaction in KEGG  MM

24. methionine synthase (METS), EC 2.1.1.13
   5-Methyltetrahydrofolate + L-homocysteine -> proton + 5,6,7,8-Tetrahydrofolate + L-methionine  (cytosol)
   Genes: MTR
   Evidence: PMID 8968736, 9013615

25. methionine adenosyltransferase (METAT), EC 2.5.1.6
   Water + ATP + L-methionine -> hydrogenphosphate + S-Adenosyl-L-methionine + Diphosphate  (cytosol)
   Genes: (MAT1A) or (MAT2B and MAT2A) or (MAT2B and MAT2A)

26. RE2640 (RE2640C), EC 3.5.1.14
   Water + N-Acetylmethionine <-> acetate + L-methionine  (cytosol)
   Genes: ACY1
   Evidence: PMID 9518469

27. RE1933 (RE1933C), EC 3.1.1.2
   Water + homocysteine thiolactone <-> proton + L-homocysteine  (cytosol)
   Evidence: PMID 11226414, 12234471

28. DNA (cytosine-5-)-methyltransferase, nucleus (DNAMTn), EC 2.1.1.37
   S-Adenosyl-L-methionine + DNA -> S-Adenosyl-L-homocysteine + proton + DNA 5-methylcytosine  (nucleus)
   Genes: (TRDMT1) or (DNMT3A) or (DNMT1) or (TRDMT1) or (TRDMT1) or (DNMT3A) or (DNMT3B) or (DNMT3B) or (DNMT3B) or (TRDMT1) or (DNMT3B) or (TRDMT1) or (DNMT3A) or (DNMT3A) or (TRDMT1)
   Evidence: PMID 1594447

29. L-sulfolactate transport (cytosol to extracellular) (SLDt)
   (S)-3-sulfonatolactate(2-) [cytosol] -> (S)-3-sulfonatolactate(2-) [extracellular space]
   Evidence: PMID 15758220

30. Virtual reaction/potential definition (r0001)
   S-Adenosylmethioninamine -> 5-Methylthioadenosine + Adenosylmethioninamine-potential  (cytosol) Closed in the default model.

31. L-Serine hydro-lyase (adding homocysteine) Glycine, serine and threonine metabolism EC:4.2.1.22 (r0210)
   proton + L-serine + hydrosulfide -> Water + L-cysteine  (cytosol)
   Genes: CBS or LOC102724560
   Evidence: PMID 681363

32. Putrescine:oxygen oxidoreductase (deaminating) Urea cycle and metabolism of amino groups EC:1.4.3.6 (r0281)
   Water + O2 + Putrescine <-> Ammonium + Hydrogen peroxide + 4-Aminobutanal  (extracellular space)
   Genes: AOC1
   Evidence: PMID 12072962, 15795708, 17006978, 6403048

33. RE2030 (RE2030M), EC 2.3.1.1
   Acetyl-CoA + L-methionine <-> proton + Coenzyme A + N-Acetylmethionine  (mitochondrion)
   Genes: NAGS
   Evidence: PMID 12459178, 12594532

34. RE2156 (RE2156M), EC 2.3.1.1
   Acetyl-CoA + L-cystathionine <-> proton + Coenzyme A + N-acetyl-L-cystathionine  (mitochondrion)
   Genes: NAGS
   Evidence: PMID 7126172

35. RE2223 (RE2223M), EC 2.3.1.1
   Acetyl-CoA + L-cysteine <-> proton + Coenzyme A + N-acetyl-L-cysteine  (mitochondrion)
   Genes: NAGS
   Evidence: PMID 7126172, 8898873

36. RE3009 (RE3009C)
   (2R,3S,4R,5R)-5-(6-amino-9H-purin-9-yl)-4-hydroxy-2-({[(sulfonatooxy)phosphinato]oxy}methyl)oxolan-3-yl phosphate + Reduced thioredoxin -> 2 proton + adenosine 3',5'-bismonophosphate(4-) + Sulfite + Oxidized thioredoxin  (cytosol)
   Genes: SULT1A3

37. Hypotaurine Oxidase, Extracellular (HYPTROXe)
   O2 + 2 Hypotaurine -> 2 Taurine  (extracellular space)